A KEGG organism pathway
Organism: Mycobacterium stomatepiae (Prokaryotes > Bacteria > Actinomycetota > Mycobacterium) (part 2 of 3)
Projected from a reference pathway through KEGG orthologs, so not all of it need apply to this organism.

Further reactions
- 4-Phospho-L-aspartate <=> L-Aspartate 4-semialdehyde. L-Aspartate 4-semialdehyde + Orthophosphate + NADP+ <=> 4-Phospho-L-aspartate + NADPH + H+ (R02291, EC 1.2.1.11). Catalysed by aspartate-semialdehyde dehydrogenase: asd (MSTO_42810).
- 2-Hydroxycyclohexane-1-carbonyl-CoA <=> 2-Oxocyclohexane-1-carbonyl-CoA. 2-Hydroxycyclohexane-1-carbonyl-CoA + NAD+ <=> 2-Oxocyclohexane-1-carbonyl-CoA + NADH + H+ (R05582, EC 1.1.1.-). Catalysed by 2-hydroxycyclohexanecarboxyl-CoA dehydrogenase: fabG_3 (MSTO_41950), MSTO_47840.
- 3-Oxopropanoate <=> Acetyl-CoA. 3-Oxopropanoate + CoA + NAD+ <=> Acetyl-CoA + CO2 + NADH + H+ (R00705, EC 1.2.1.18, 1.2.1.27). Catalysed by malonate-semialdehyde dehydrogenase (acetylating) / methylmalonate-semialdehyde dehydrogenase: mmsA_1 (MSTO_28310), mmsA_2 (MSTO_29890).
- 3-Oxopropanoate <=> Acetyl-CoA. 3-Oxopropanoate + CoA + NADP+ <=> Acetyl-CoA + CO2 + NADPH + H+ (R00706, EC 1.2.1.18). Catalysed by malonate-semialdehyde dehydrogenase (acetylating) / methylmalonate-semialdehyde dehydrogenase: mmsA_1, mmsA_2.
- D-Fructose 6-phosphate <=> D-Fructose 1,6-bisphosphate. ATP + D-Fructose 6-phosphate <=> ADP + D-Fructose 1,6-bisphosphate (R00756, EC 2.7.1.11). Catalysed by 6-phosphofructokinase 2: pfkB (MSTO_04750); ATP-dependent phosphofructokinase / diphosphate-dependent phosphofructokinase: pfkA (MSTO_19080).
- 2-Oxo-2,3-dihydrofuran-5-acetate <=> 3-Oxoadipate. 2-Oxo-2,3-dihydrofuran-5-acetate + H2O <=> 3-Oxoadipate (R02991, EC 3.1.1.24). Catalysed by 3-oxoadipate enol-lactonase: MSTO_34970, MSTO_54050.
- Nitrite <=> Ammonia. Ammonia + 3 NAD+ + 2 H2O <=> Nitrite + 3 NADH + 3 H+ (R00787, EC 1.7.1.15). Catalysed by nitrite reductase (NADH) large subunit: nirB (MSTO_34380); nitrite reductase (NADH) small subunit: nirD (MSTO_34370).
- Acetaldehyde <=> Acetate. Acetaldehyde + NAD+ + H2O <=> Acetate + NADH + H+ (R00710, EC 1.2.1.3). Catalysed by aldehyde dehydrogenase (NAD+): MSTO_23690, MSTO_23700, MSTO_34860, MSTO_36180, MSTO_36990, aldA (MSTO_45860), MSTO_52000, MSTO_52540, MSTO_55610, MSTO_59730.
- Acetate <=> Acetyl-CoA. ATP + Acetate + CoA <=> ADP + Acetyl-CoA + Orthophosphate (R00229, EC 6.2.1.13). Catalysed by acetate---CoA ligase (ADP-forming): MSTO_13510.
- Acetaldehyde <=> Acetate. Acetaldehyde + NADP+ + H2O <=> Acetate + NADPH + H+ (R00711, EC 1.2.1.-). Catalysed by aldehyde dehydrogenase: MSTO_23880, MSTO_31860.
- Glycolate <=> Glyoxylate. Glycolate + Oxygen <=> Glyoxylate + Hydrogen peroxide (R00475, EC 1.1.3.15). Catalysed by glycolate dehydrogenase FAD-linked subunit: MSTO_00630, MSTO_46700, MSTO_46710, MSTO_53280.
- Glycolate <=> Glyoxylate. Glycolate + Acceptor <=> Glyoxylate + Reduced acceptor (R00476, EC 1.1.99.14). Catalysed by glycolate dehydrogenase FAD-linked subunit: MSTO_00630, MSTO_46700, MSTO_46710, MSTO_53280.
- Succinate + 2-Hydroxy-2,4-pentadienoate <=> 2-Hydroxy-6-oxonona-2,4-diene-1,9-dioate. 2-Hydroxy-2,4-pentadienoate + Succinate <=> 2-Hydroxy-6-oxonona-2,4-diene-1,9-dioate + H2O (R02603, EC 3.7.1.14). Catalysed by 2-hydroxy-6-oxonona-2,4-dienedioate hydrolase: MSTO_47100, MSTO_47670.
- (S)-Malate <=> Glyoxylate. (S)-Malate + CoA <=> Acetyl-CoA + H2O + Glyoxylate (R00472, EC 2.3.3.9). Catalysed by malate synthase: glcB (MSTO_07520).
- Pyruvate <=> Phosphoenolpyruvate. ATP + Pyruvate <=> ADP + Phosphoenolpyruvate (R00200, EC 2.7.1.40). Catalysed by pyruvate kinase: pykA (MSTO_10910), pyk (MSTO_16840).
- Phosphoenolpyruvate <=> Enolpyruvoyl-2-diphospho-5'-guanosine. Phosphoenolpyruvate + GTP <=> Enolpyruvoyl-2-diphospho-5'-guanosine + Diphosphate (R12646, EC 2.7.7.105). Catalysed by 2-phospho-L-lactate/phosphoenolpyruvate guanylyltransferase: cofC.
- Enolpyruvoyl-2-diphospho-5'-guanosine + 7,8-Didemethyl-8-hydroxy-5-deazariboflavin <=> Dehydro coenzyme F420-0. Enolpyruvoyl-2-diphospho-5'-guanosine + 7,8-Didemethyl-8-hydroxy-5-deazariboflavin <=> GMP + Dehydro coenzyme F420-0 (R12648, EC 2.7.8.28). Catalysed by LPPG:FO 2-phospho-L-lactate transferase: cofD.
- Dehydro coenzyme F420-0 <=> Coenzyme F420-0. Coenzyme F420-0 + FMN <=> Dehydro coenzyme F420-0 + Reduced FMN (R12720, EC 1.3.8.17). Catalysed by dehydro coenzyme F420 reductase / coenzyme F420-0:L-glutamate ligase / coenzyme F420-1:gamma-L-glutamate ligase: fbiB.
- Pyruvate <=> Acetyl-CoA. Pyruvate + CoA + NAD+ <=> Acetyl-CoA + CO2 + NADH + H+ (R00209, EC 1.2.1.104). Catalysed by pyruvate dehydrogenase E1 component subunit alpha: pdhA (MSTO_04670); pyruvate dehydrogenase E1 component subunit beta: acoB (MSTO_04660); pyruvate dehydrogenase E1 component: aceE (MSTO_01160); dihydrolipoyl dehydrogenase: lpd (MSTO_31820); pyruvate dehydrogenase E2 component (dihydrolipoyllysine-residue acetyltransferase): MSTO_01800, MSTO_04640.
- Pyruvate + Succinate semialdehyde <=> 2,4-Dihydroxyhept-2-enedioate. Succinate semialdehyde + Pyruvate <=> 2,4-Dihydroxyhept-2-enedioate (R01647, EC 4.1.2.52). Catalysed by 4-hydroxy-2-oxoheptanedioate aldolase: MSTO_35780.
- Succinate semialdehyde <=> Succinate. Succinate semialdehyde + NAD+ + H2O <=> Succinate + NADH + H+ (R00713, EC 1.2.1.16). Catalysed by succinate-semialdehyde dehydrogenase / glutarate-semialdehyde dehydrogenase: gabD1.
- Succinate semialdehyde <=> Succinate. Succinate semialdehyde + NADP+ + H2O <=> Succinate + NADPH + H+ (R00714, EC 1.2.1.16, 1.2.1.79). Catalysed by succinate-semialdehyde dehydrogenase / glutarate-semialdehyde dehydrogenase: gabD1.
- (S)-3-Hydroxybutanoyl-CoA <=> Acetoacetyl-CoA. (S)-3-Hydroxybutanoyl-CoA + NADP+ <=> Acetoacetyl-CoA + NADPH + H+ (R01976, EC 1.1.1.157). Catalysed by 3-hydroxybutyryl-CoA dehydrogenase: MSTO_25250, fadB2.
- Oxaloacetate <=> Phosphoenolpyruvate. GTP + Oxaloacetate <=> GDP + Phosphoenolpyruvate + CO2 (R00431, EC 4.1.1.32). Catalysed by phosphoenolpyruvate carboxykinase (GTP): pckG (MSTO_35090).
- Oxaloacetate <=> Phosphoenolpyruvate. ITP + Oxaloacetate <=> IDP + Phosphoenolpyruvate + CO2 (R00726, EC 4.1.1.32). Catalysed by phosphoenolpyruvate carboxykinase (GTP): pckG.
- Adipyl-CoA <=> 5-Carboxy-2-pentenoyl-CoA. Adipyl-CoA + FAD <=> 5-Carboxy-2-pentenoyl-CoA + FADH2 (R06943, EC 1.3.99.-). Catalysed by acyl-CoA dehydrogenase: MSTO_54750.
- L-Glutamate <=> L-Glutamine. 2 L-Glutamate + NADP+ <=> L-Glutamine + 2-Oxoglutarate + NADPH + H+ (R00114, EC 1.4.1.13). Catalysed by glutamate synthase (NADPH) large chain: gltB; glutamate synthase (NADPH) small chain: gltD.
- L-Glutamate <=> 2-Oxoglutarate. L-Glutamate + NAD+ + H2O <=> 2-Oxoglutarate + Ammonia + NADH + H+ (R00243, EC 1.4.1.2). Catalysed by glutamate dehydrogenase: gdh (MSTO_56240).
- 2-Oxoglutarate <=> Succinyl-CoA. 2-Oxoglutarate + CoA + NAD+ <=> Succinyl-CoA + CO2 + NADH + H+ (R08549, EC 1.2.1.105). Catalysed by dihydrolipoyl dehydrogenase: lpd; multifunctional 2-oxoglutarate metabolism enzyme: kgd (MSTO_53060).
- L-Glutamate <=> 4-Aminobutanoate. L-Glutamate <=> 4-Aminobutanoate + CO2 (R00261, EC 4.1.1.15). Catalysed by glutamate decarboxylase: gadB (MSTO_27730).
- 4-Aminobutanoate <=> Succinate semialdehyde. 4-Aminobutanoate + 2-Oxoglutarate <=> Succinate semialdehyde + L-Glutamate (R01648, EC 2.6.1.19). Catalysed by 4-aminobutyrate aminotransferase / (S)-3-amino-2-methylpropionate transaminase / 5-aminovalerate transaminase: gabT.
- L-Glutamate <=> L-Glutamyl-tRNA(Glu). tRNA(Glu) + L-Glutamate + ATP <=> L-Glutamyl-tRNA(Glu) + Diphosphate + AMP (R05578, EC 6.1.1.17). Catalysed by glutamyl-tRNA synthetase: gltX (MSTO_18890).
- L-Glutamyl-tRNA(Glu) <=> (S)-4-Amino-5-oxopentanoate. L-Glutamyl-tRNA(Glu) + NADPH + H+ <=> (S)-4-Amino-5-oxopentanoate + tRNA(Glu) + NADP+ (R04109, EC 1.2.1.70). Catalysed by glutamyl-tRNA reductase: hemA (MSTO_31330).
- (S)-4-Amino-5-oxopentanoate <=> 5-Aminolevulinate. 5-Aminolevulinate <=> (S)-4-Amino-5-oxopentanoate (R02272, EC 5.4.3.8). Catalysed by glutamate-1-semialdehyde 2,1-aminomutase: hemL (MSTO_31170).
- 5-Aminolevulinate <=> Porphobilinogen. 2 5-Aminolevulinate <=> Porphobilinogen + 2 H2O (R00036, EC 4.2.1.24). Catalysed by porphobilinogen synthase: hemB (MSTO_31300).
- Porphobilinogen <=> Hydroxymethylbilane. 4 Porphobilinogen + H2O <=> Hydroxymethylbilane + 4 Ammonia (R00084, EC 2.5.1.61). Catalysed by hydroxymethylbilane synthase: hemC (MSTO_31320).
- Hydroxymethylbilane <=> Uroporphyrinogen III. Hydroxymethylbilane <=> Uroporphyrinogen III + H2O (R03165, EC 4.2.1.75). Catalysed by uroporphyrinogen-III synthase: MSTO_34340; uroporphyrinogen III methyltransferase / synthase: hemD (MSTO_31310).
- Uroporphyrinogen III <=> Precorrin 2. 2 S-Adenosyl-L-methionine + Uroporphyrinogen III <=> 2 S-Adenosyl-L-homocysteine + Precorrin 2 (R03194, EC 2.1.1.107). Catalysed by uroporphyrin-III C-methyltransferase / precorrin-2 dehydrogenase / sirohydrochlorin ferrochelatase: cysG (MSTO_17120); uroporphyrinogen III methyltransferase / synthase: hemD.
- Precorrin 2 <=> Sirohydrochlorin. Precorrin 2 + NAD+ <=> Sirohydrochlorin + NADH + H+ (R03947, EC 1.3.1.76). Catalysed by uroporphyrin-III C-methyltransferase / precorrin-2 dehydrogenase / sirohydrochlorin ferrochelatase: cysG.
- Isocitrate <=> Glyoxylate. Isocitrate <=> Succinate + Glyoxylate (R00479, EC 4.1.3.1). Catalysed by isocitrate/methylisocitrate lyase: aceA_1, aceA_2.
- 3-Phospho-D-glycerate <=> 3-Phosphonooxypyruvate. 3-Phospho-D-glycerate + NAD+ <=> 3-Phosphonooxypyruvate + NADH + H+ (R01513, EC 1.1.1.95). Catalysed by D-3-phosphoglycerate dehydrogenase / 2-oxoglutarate reductase: serA_1 (MSTO_18930), serA2 (MSTO_28510).
- D-Fructose 6-phosphate <=> D-Erythrose 4-phosphate. D-Fructose 6-phosphate + Orthophosphate <=> Acetyl phosphate + D-Erythrose 4-phosphate + H2O (R00761, EC 4.1.2.22). Catalysed by xylulose-5-phosphate/fructose-6-phosphate phosphoketolase: xfp (MSTO_07280).
- D-Fructose 6-phosphate <=> D-Fructose 1,6-bisphosphate. Diphosphate + D-Fructose 6-phosphate <=> Orthophosphate + D-Fructose 1,6-bisphosphate (R00764, EC 2.7.1.90). Catalysed by ATP-dependent phosphofructokinase / diphosphate-dependent phosphofructokinase: pfkA.
- D-Ribose 5-phosphate <=> 5-Phospho-alpha-D-ribose 1-diphosphate. ATP + D-Ribose 5-phosphate <=> AMP + 5-Phospho-alpha-D-ribose 1-diphosphate (R01049, EC 2.7.6.1). Catalysed by ribose-phosphate pyrophosphokinase: prs (MSTO_50680).
- L-Serine <=> O-Acetyl-L-serine. L-Serine + Acetyl-CoA <=> O-Acetyl-L-serine + CoA (R00586, EC 2.3.1.30). Catalysed by serine O-acetyltransferase: MSTO_50450, cysE (MSTO_57940).
- Hydrogen sulfide + O-Acetyl-L-serine <=> Acetate + L-Cysteine. O-Acetyl-L-serine + Hydrogen sulfide <=> L-Cysteine + Acetate (R00897, EC 2.5.1.47). Catalysed by cysteine synthase: MSTO_43420, cysK (MSTO_57950).
- L-Serine <=> 5,10-Methylenetetrahydromethanopterin. L-Serine + 5,6,7,8-Tetrahydromethanopterin <=> 5,10-Methylenetetrahydromethanopterin + Glycine + H2O (R09099, EC 2.1.2.1). Catalysed by glycine hydroxymethyltransferase: glyA, glyA1.
- 2-Phospho-D-glycerate <=> 3-Phospho-D-glycerate (R01518, EC 5.4.2.11). Catalysed by 2,3-bisphosphoglycerate-dependent phosphoglycerate mutase: gpmA (MSTO_31570).
- alpha-D-Glucose 6-phosphate <=> beta-D-Fructose 6-phosphate (R02740, EC 5.3.1.9). Catalysed by glucose-6-phosphate isomerase: pgi.
- Homogentisate <=> 4-Maleylacetoacetate. Homogentisate + Oxygen <=> 4-Maleylacetoacetate (R02519, EC 1.13.11.5). Catalysed by homogentisate 1,2-dioxygenase: hmgA_1 (MSTO_22270), hmgA_2 (MSTO_59900).
- Benzene-1,2,4-triol <=> 2-Maleylacetate. Benzene-1,2,4-triol + Oxygen <=> 2-Maleylacetate (R03891, EC 1.13.11.37). Catalysed by hydroxyquinol 1,2-dioxygenase: MSTO_00790.
- Benzene-1,2,4-triol <=> 3-Hydroxy-cis,cis-muconate. Benzene-1,2,4-triol + Oxygen <=> 3-Hydroxy-cis,cis-muconate (R04061, EC 1.13.11.37). Catalysed by hydroxyquinol 1,2-dioxygenase: MSTO_00790.
- 3,4-Dihydroxybenzoate <=> 3-Carboxy-cis,cis-muconate. 3,4-Dihydroxybenzoate + Oxygen <=> 3-Carboxy-cis,cis-muconate (R01631, EC 1.13.11.3). Catalysed by protocatechuate 3,4-dioxygenase, alpha subunit: pcaG (MSTO_14690); protocatechuate 3,4-dioxygenase, beta subunit: pcaH (MSTO_14700).
- Formate <=> CO2. Formate + NAD+ <=> H+ + CO2 + NADH (R00519, EC 1.17.1.9). Catalysed by formate dehydrogenase: MSTO_16890, MSTO_16900, MSTO_34670; formate dehydrogenase major subunit: MSTO_38140; formate dehydrogenase iron-sulfur subunit: MSTO_38130.
- 2,3-Dihydroxybenzoate <=> Catechol. 2,3-Dihydroxybenzoate <=> Catechol + CO2 (R00821, EC 4.1.1.46). Catalysed by 2,3-dihydroxybenzoate decarboxylase: MSTO_37300.
- S-(Hydroxymethyl)glutathione <=> S-Formylglutathione. S-(Hydroxymethyl)glutathione + NAD+ <=> S-Formylglutathione + NADH + H+ (R06983, EC 1.1.1.284). Catalysed by S-(hydroxymethyl)glutathione dehydrogenase / alcohol dehydrogenase: adhB (MSTO_45790).
- Methylamine <=> N-Methyl-L-glutamate. Methylamine + L-Glutamate <=> Ammonia + N-Methyl-L-glutamate (R01586, EC 2.1.1.21). Catalysed by methylamine---glutamate N-methyltransferase subunit A: MSTO_13620; methylamine---glutamate N-methyltransferase subunit B: MSTO_13610; methylamine---glutamate N-methyltransferase subunit C: MSTO_13600.
- Toluene <=> 3-Cresol. Toluene + Oxygen + NADPH + H+ <=> 3-Cresol + NADP+ + H2O (R03562, EC 1.14.13.-). Catalysed by toluene monooxygenase system protein A: MSTO_08260; toluene monooxygenase system protein B: MSTO_08250; toluene monooxygenase system ferredoxin subunit: MSTO_08240; toluene monooxygenase system protein D: MSTO_08230; toluene monooxygenase system protein E: MSTO_08220.
- Toluene <=> 4-Cresol. Toluene + NADH + H+ + Oxygen <=> 4-Cresol + NAD+ + H2O (R05666, EC 1.14.13.236). Catalysed by toluene monooxygenase system protein A: MSTO_08260; toluene monooxygenase system protein B: MSTO_08250; toluene monooxygenase system ferredoxin subunit: MSTO_08240; toluene monooxygenase system protein D: MSTO_08230; toluene monooxygenase system protein E: MSTO_08220.
- D-Gluconic acid <=> 6-Phospho-D-gluconate. ATP + D-Gluconic acid <=> ADP + 6-Phospho-D-gluconate (R01737, EC 2.7.1.12). Catalysed by gluconokinase: aroK_1 (MSTO_03800).
- L-Aspartate 4-semialdehyde <=> (2S,4S)-4-Hydroxy-2,3,4,5-tetrahydrodipicolinate. L-Aspartate 4-semialdehyde + Pyruvate <=> (2S,4S)-4-Hydroxy-2,3,4,5-tetrahydrodipicolinate + H2O (R10147, EC 4.3.3.7). Catalysed by 4-hydroxy-tetrahydrodipicolinate synthase: dapA (MSTO_16230), MSTO_54930.
- Pimeloyl-CoA <=> 6-Carboxyhex-2-enoyl-CoA. Pimeloyl-CoA + NAD+ <=> 6-Carboxyhex-2-enoyl-CoA + NADH + H+ (R05311, EC 1.3.1.62). Catalysed by pimeloyl-CoA dehydrogenase large subunit: MSTO_57050; pimeloyl-CoA dehydrogenase small subunit: MSTO_57040.
- 3-Hydroxypimeloyl-CoA <=> 3-Oxopimeloyl-CoA. 3-Hydroxypimeloyl-CoA + NAD+ <=> 3-Oxopimeloyl-CoA + NADH + H+ (R05305, EC 1.1.1.35). Catalysed by 3-hydroxyacyl-CoA dehydrogenase / enoyl-CoA hydratase / 3-hydroxybutyryl-CoA epimerase: fadB.
- 3-Oxopimeloyl-CoA <=> Glutaryl-CoA. 3-Oxopimeloyl-CoA + CoA <=> Glutaryl-CoA + Acetyl-CoA (R05586, EC 2.3.1.16). Catalysed by acetyl-CoA acyltransferase: MSTO_00210, ltp1_1, MSTO_25320, ltp1_2, fadA6, MSTO_44880, MSTO_47510, MSTO_52010.
- (S)-Allantoin <=> Allantoate. (S)-Allantoin + H2O <=> Allantoate (R02425, EC 3.5.2.5). Catalysed by allantoinase: MSTO_03960.
- Allantoate <=> (S)-Ureidoglycolate + Urea. Allantoate + H2O <=> (S)-Ureidoglycolate + Urea (R02422, EC 3.5.3.4). Catalysed by allantoicase: alc (MSTO_03950).
- Urea <=> HCO3- + Ammonia. Urea + 2 H2O <=> HCO3- + 2 Ammonia (R13420, EC 3.5.1.5). Catalysed by urease subunit alpha: ureC (MSTO_07420); urease subunit beta: ureB (MSTO_07430); urease subunit gamma: ureA (MSTO_07440).
- Ammonia <=> L-Glutamine. ATP + L-Glutamate + Ammonia <=> ADP + Orthophosphate + L-Glutamine (R00253, EC 6.3.1.2). Catalysed by glutamine synthetase: glnA2 (MSTO_01630), glnA1 (MSTO_01720), glnN (MSTO_09430), glnT (MSTO_13630), MSTO_20950.
- (S)-Allantoin <=> (R)(-)-Allantoin (R03925, EC 5.1.99.3). Catalysed by allantoin racemase: MSTO_03980.
- Acrylic acid <=> Acrylamide. Acrylic acid + Ammonia <=> Acrylamide + H2O (R05551, EC 3.5.1.4). Catalysed by amidase: MSTO_13050, amiC (MSTO_17690), amiB2 (MSTO_53360), amiA2 (MSTO_57740).
- 3'-Phosphoadenylyl sulfate <=> Adenylyl sulfate. 3'-Phosphoadenylyl sulfate + H2O <=> Adenylyl sulfate + Orthophosphate (R00508, EC 3.1.3.7). Catalysed by 3'(2'), 5'-bisphosphate nucleotidase: MSTO_00250, cysQ (MSTO_02730), MSTO_61010; bifunctional oligoribonuclease and PAP phosphatase NrnA: MSTO_17030.
- O-Succinyl-L-homoserine + Hydrogen sulfide <=> L-Homocysteine + Succinate (R01288, EC 2.5.1.48, 2.5.1.-). Catalysed by cystathionine gamma-synthase: metB (MSTO_51170); O-succinylhomoserine sulfhydrylase: metZ (MSTO_32860).
- Hydrogen sulfide <=> Polysulfide. n Hydrogen sulfide + n Quinone <=> Polysulfide + n Hydroquinone (R10152, EC 1.8.5.4). Catalysed by sulfide:quinone oxidoreductase: MSTO_03070, MSTO_03080.
- Methanethiol <=> Dimethyl sulfide. S-Adenosyl-L-methionine + Methanethiol <=> S-Adenosyl-L-homocysteine + Dimethyl sulfide (R11546, EC 2.1.1.334). Catalysed by methanethiol S-methyltransferase: MSTO_25450.
- Thiosulfate <=> Sulfite. Thiosulfate + Cyanide ion <=> Sulfite + Thiocyanate (R01931, EC 2.8.1.1). Catalysed by thiosulfate/3-mercaptopyruvate sulfurtransferase: sseB (MSTO_00480), sseA (MSTO_26120), MSTO_46500.
- Parapyruvate <=> Pyruvate. Parapyruvate <=> 2 Pyruvate (R00008, EC 4.1.3.17). Catalysed by 4-hydroxy-4-methyl-2-oxoglutarate aldolase: MSTO_48390.
- D-Glucose 1-phosphate <=> UDP-glucose. UTP + D-Glucose 1-phosphate <=> Diphosphate + UDP-glucose (R00289, EC 2.7.7.9). Catalysed by UTP--glucose-1-phosphate uridylyltransferase: galU (MSTO_49870).
- UDP-glucose <=> UDP-glucuronate. UDP-glucose + H2O + 2 NAD+ <=> UDP-glucuronate + 2 NADH + 2 H+ (R00286, EC 1.1.1.22). Catalysed by UDPglucose 6-dehydrogenase: udgA (MSTO_33560).
- 4-Carboxy-4-hydroxy-2-oxoadipate <=> Pyruvate + Oxaloacetate. 4-Carboxy-4-hydroxy-2-oxoadipate <=> Oxaloacetate + Pyruvate (R00350, EC 4.1.3.17). Catalysed by 4-hydroxy-4-methyl-2-oxoglutarate aldolase: MSTO_48390.
- O-Phospho-L-serine <=> L-Serine. O-Phospho-L-serine + H2O <=> L-Serine + Orthophosphate (R00582, EC 3.1.3.3). Catalysed by phosphoserine phosphatase: serB2 (MSTO_19530).
- Ethanol <=> Acetaldehyde. Ethanol + NADP+ <=> Acetaldehyde + NADPH + H+ (R00746, EC 1.1.1.2). Catalysed by alcohol dehydrogenase (NADP+): adhC (MSTO_19560).
- Ethanol <=> Acetaldehyde. Ethanol + NAD+ <=> Acetaldehyde + NADH + H+ (R00754, EC 1.1.1.1). Catalysed by S-(hydroxymethyl)glutathione dehydrogenase / alcohol dehydrogenase: adhB; alcohol dehydrogenase, propanol-preferring: adhA (MSTO_07300), MSTO_09550, MSTO_20170, MSTO_60150.
- D-Fructose 1-phosphate <=> Glycerone phosphate. D-Fructose 1-phosphate <=> Glycerone phosphate + D-Glyceraldehyde (R02568, EC 4.1.2.13). Catalysed by fructose-bisphosphate aldolase, class I: fbaB, MSTO_38160; fructose-bisphosphate aldolase, class II: fba.
- alpha-D-Glucose <=> beta-D-Glucose (R01602, EC 5.1.3.3). Catalysed by aldose 1-epimerase: MSTO_21380, MSTO_33210.
- D-Glucono-1,5-lactone <=> D-Gluconic acid. D-Glucono-1,5-lactone + H2O <=> D-Gluconic acid (R01519, EC 3.1.1.17). Catalysed by gluconolactonase: MSTO_21730, MSTO_22180.
- beta-D-Glucose <=> beta-D-Glucose 6-phosphate. ATP + beta-D-Glucose <=> ADP + beta-D-Glucose 6-phosphate (R01600, EC 2.7.1.2). Catalysed by glucokinase: MSTO_29840.
- beta-D-Glucose <=> beta-D-Glucose 6-phosphate. Polyphosphate + beta-D-Glucose <=> Polyphosphate + beta-D-Glucose 6-phosphate (R02187, EC 2.7.1.63). Catalysed by polyphosphate glucokinase: ppgK (MSTO_15720).
- alpha-D-Glucose <=> alpha-D-Glucose 6-phosphate. ATP + alpha-D-Glucose <=> ADP + alpha-D-Glucose 6-phosphate (R01786, EC 2.7.1.2). Catalysed by glucokinase: MSTO_29840.
- alpha-D-Glucose <=> alpha-D-Glucose 6-phosphate. Polyphosphate + alpha-D-Glucose <=> Polyphosphate + alpha-D-Glucose 6-phosphate (R02189, EC 2.7.1.63). Catalysed by polyphosphate glucokinase: ppgK.
- D-Glucose 1-phosphate <=> alpha-D-Glucose 6-phosphate (R00959, EC 5.4.2.2). Catalysed by phosphoglucomutase: pgmA (MSTO_20740).
- Butanal <=> Butanoyl-CoA. Butanal + CoA + NAD+ <=> Butanoyl-CoA + NADH + H+ (R01172, EC 1.2.1.10). Catalysed by acetaldehyde dehydrogenase: mhpF_1, mhpF_2.
- Benzoyl phosphate <=> Benzoate. Benzoyl phosphate + H2O <=> Benzoate + Orthophosphate (R01421, EC 3.6.1.7). Catalysed by acylphosphatase: acyP (MSTO_18210).
- Cholesterol <=> Cholest-4-en-3-one. Cholesterol + Oxygen <=> Cholest-4-en-3-one + Hydrogen peroxide (R01459, EC 1.1.3.6). Catalysed by cholesterol oxidase: choD (MSTO_27440).
- Cholest-4-en-3-one <=> Delta4-Dafachronic acid. Cholest-4-en-3-one + 6 Reduced ferredoxin + 6 H+ + 3 Oxygen <=> Delta4-Dafachronic acid + 6 Oxidized ferredoxin + 4 H2O (R11357, EC 1.14.15.29). Catalysed by cholest-4-en-3-one 26-monooxygenase: MSTO_06820, MSTO_36070, MSTO_44890.
- Delta4-Dafachronic acid <=> (25S)-3-Oxocholest-4-en-26-oyl-CoA. ATP + Delta4-Dafachronic acid + CoA <=> AMP + Diphosphate + (25S)-3-Oxocholest-4-en-26-oyl-CoA (R10770, EC 6.2.1.42). Catalysed by 3-oxocholest-4-en-26-oate---CoA ligase: MSTO_08490, MSTO_14790, fadD19 (MSTO_45210), MSTO_54980.
- (25S)-3-Oxocholest-4-en-26-oyl-CoA <=> 3-Oxocholest-4,24-dien-26-oyl-CoA. (25S)-3-Oxocholest-4-en-26-oyl-CoA + Acceptor <=> 3-Oxocholest-4,24-dien-26-oyl-CoA + Reduced acceptor (R13463, EC 1.3.99.-). Catalysed by 3-oxocholest-4-en-26-oyl-CoA dehydrogenase alpha subunit: MSTO_09020, fadE26 (MSTO_45320), MSTO_52520; 3-oxocholest-4-en-26-oyl-CoA dehydrogenase beta subunit: fadE27 (MSTO_45310), MSTO_52490.
- Cholest-4-en-3-one <=> (25R)-3-Oxocholest-4-en-26-oate. Cholest-4-en-3-one + 6 Reduced [2Fe-2S] ferredoxin + 3 Oxygen <=> (25R)-3-Oxocholest-4-en-26-oate + 6 Oxidized [2Fe-2S] ferredoxin + 4 H2O (R11361, EC 1.14.15.28). Catalysed by cholest-4-en-3-one 26-monooxygenase: cyp142 (MSTO_45170).
- (25R)-3-Oxocholest-4-en-26-oate <=> (25R)-3-Oxocholest-4-en-26-oyl-CoA. (25R)-3-Oxocholest-4-en-26-oate + ATP + CoA <=> (25R)-3-Oxocholest-4-en-26-oyl-CoA + AMP + Diphosphate (R13461, EC 6.2.1.42). Catalysed by 3-oxocholest-4-en-26-oate---CoA ligase: MSTO_08490, MSTO_14790, fadD19, MSTO_54980.
- Pyridoxine <=> Pyridoxal. Pyridoxine + NADP+ <=> Pyridoxal + NADPH + H+ (R01708, EC 1.1.1.65). Catalysed by pyridoxine 4-dehydrogenase: MSTO_14540, MSTO_22240, MSTO_30840.
- Pyridoxamine <=> Pyridoxal. Pyridoxamine + H2O + Oxygen <=> Pyridoxal + Ammonia + Hydrogen peroxide (R01710, EC 1.4.3.5). Catalysed by pyridoxamine 5'-phosphate oxidase: pdxH (MSTO_48740).
- Pyridoxine <=> Pyridoxal. Pyridoxine + Oxygen <=> Pyridoxal + Hydrogen peroxide (R01711, EC 1.4.3.5). Catalysed by pyridoxamine 5'-phosphate oxidase: pdxH.
- L-Homoserine <=> O-Phospho-L-homoserine. ATP + L-Homoserine <=> ADP + O-Phospho-L-homoserine (R01771, EC 2.7.1.39). Catalysed by homoserine kinase: thrB (MSTO_54160).
- O-Phospho-L-homoserine <=> L-Threonine. O-Phospho-L-homoserine + H2O <=> L-Threonine + Orthophosphate (R01466, EC 4.2.3.1). Catalysed by threonine synthase: thrC (MSTO_54150).
- L-Homoserine <=> L-Aspartate 4-semialdehyde. L-Homoserine + NAD+ <=> L-Aspartate 4-semialdehyde + NADH + H+ (R01773, EC 1.1.1.3). Catalysed by homoserine dehydrogenase: hom (MSTO_54140).
- L-Homoserine <=> L-Aspartate 4-semialdehyde. L-Homoserine + NADP+ <=> L-Aspartate 4-semialdehyde + NADPH + H+ (R01775, EC 1.1.1.3). Catalysed by homoserine dehydrogenase: hom.
- L-Homoserine <=> O-Succinyl-L-homoserine. Succinyl-CoA + L-Homoserine <=> CoA + O-Succinyl-L-homoserine (R01777, EC 2.3.1.46). Catalysed by homoserine O-acetyltransferase/O-succinyltransferase: metX (MSTO_26920).
- Androstenedione <=> Androsta-1,4-diene-3,17-dione. Androstenedione + Acceptor <=> Androsta-1,4-diene-3,17-dione + Reduced acceptor (R09884, EC 1.3.99.4). Catalysed by 3-oxosteroid 1-dehydrogenase: MSTO_08390, MSTO_09250, MSTO_26070, kstD (MSTO_44970), MSTO_47140.
- Androsta-1,4-diene-3,17-dione <=> 9alpha-Hydroxyandrosta-1,4-diene-3,17-dione. Androsta-1,4-diene-3,17-dione + 2 Reduced ferredoxin + 2 H+ + Oxygen <=> 9alpha-Hydroxyandrosta-1,4-diene-3,17-dione + 2 Oxidized ferredoxin + H2O (R09860, EC 1.14.15.30). Catalysed by 3-ketosteroid 9alpha-monooxygenase subunit A: MSTO_09240, MSTO_16460, MSTO_41650, kshA (MSTO_45060); 3-ketosteroid 9alpha-monooxygenase subunit B: hmp (MSTO_44590).
- 3-Hydroxy-9,10-secoandrosta-1,3,5(10)-triene-9,17-dione <=> 3,4-Dihydroxy-9,10-secoandrosta-1,3,5(10)-triene-9,17-dione. 3-Hydroxy-9,10-secoandrosta-1,3,5(10)-triene-9,17-dione + Reduced FMN + Oxygen <=> 3,4-Dihydroxy-9,10-secoandrosta-1,3,5(10)-triene-9,17-dione + FMN + H2O (R09819, EC 1.14.14.12). Catalysed by 3-hydroxy-9,10-secoandrosta-1,3,5(10)-triene-9,17-dione monooxygenase: MSTO_09170, MSTO_20030, MSTO_44600.
- 3,4-Dihydroxy-9,10-secoandrosta-1,3,5(10)-triene-9,17-dione <=> 3-Hydroxy-5,9,17-trioxo-4,5:9,10-disecoandrosta-1(10),2-dien-4-oate. 3,4-Dihydroxy-9,10-secoandrosta-1,3,5(10)-triene-9,17-dione + Oxygen <=> 3-Hydroxy-5,9,17-trioxo-4,5:9,10-disecoandrosta-1(10),2-dien-4-oate (R04597, EC 1.13.11.25). Catalysed by 3,4-dihydroxy-9,10-secoandrosta-1,3,5(10)-triene-9,17-dione 4,5-dioxygenase: MSTO_09180, hsaC (MSTO_44620).

The pathway described above: Microbial metabolism in diverse environments - Mycobacterium stomatepiae
KEGG pathway msto01120
